Cardiolipin Biosynthesis CL(16:0/a-17:0/i-20:0/a-25:0) (SMP0208486)

Organism: Homo sapiens
Category: Metabolite Pathway / Metabolic

Summary:
Cardiolipin (CL) is an important component of the inner mitochondrial membrane where it constitutes about 20% of the total lipid composition. It is essential for the optimal function of numerous enzymes that are involved in mitochondrial energy metabolism (Wikipedia). Cardiolipin biosynthesis occurs mainly in the mitochondria, but there also exists an alternative synthesis route for CDP-diacylglycerol that takes place in the endoplasmic reticulum. This second route may supplement this pathway. All membrane-localized enzymes are coloured dark green in the image. First, dihydroxyacetone phosphate (or glycerone phosphate) from glycolysis is used by the cytosolic enzyme glycerol-3-phosphate dehydrogenase [NAD(+)] to synthesize sn-glycerol 3-phosphate. Second, the mitochondrial outer membrane enzyme glycerol-3-phosphate acyltransferase esterifies an acyl-group to the sn-1 position of sn-glycerol 3-phosphate to form 1-acyl-sn-glycerol 3-phosphate (lysophosphatidic acid or LPA). Third, the enzyme 1-acyl-sn-glycerol-3-phosphate acyltransferase converts LPA into phosphatidic acid (PA or 1,2-diacyl-sn-glycerol 3-phosphate) by esterifying an acyl-group to the sn-2 position of the glycerol backbone. PA is then transferred to the inner mitochondrial membrane to continue cardiolipin synthesis. Fourth, magnesium-dependent phosphatidate cytidylyltransferase catalyzes the conversion of PA into CDP-diacylglycerol. Fifth, CDP-diacylglycerol--glycerol-3-phosphate 3-phosphatidyltransferase synthesizes phosphatidylglycerophosphate (PGP). Sixth, phosphatidylglycerophosphatase and protein-tyrosine phosphatase dephosphorylates PGP to form phosphatidylglycerol (PG). Last, cardiolipin synthase catalyzes the synthesis of cardiolipin by transferring a phosphatidyl group from a second CDP-diacylglycerol to PG. It requires a divalent metal cation cofactor.

Reactions among these elements:
1. Dihydroxyacetone phosphate + NADH => Glycerol 3-phosphate + NAD; catalysed by Glycerol-3-phosphate dehydrogenase [NAD(+)], cytoplasmic (GPD1)

Proteins:
Glycerol-3-phosphate dehydrogenase [NAD(+)], cytoplasmic (GPD1, P21695); 1-Acyl-sn-glycerol-3-phosphate acyltransferase epsilon (AGPAT5, Q9NUQ2); Phosphatidate cytidylyltransferase 2 (CDS2, O95674); CDP-diacylglycerol--glycerol-3-phosphate 3-phosphatidyltransferase, mitochondrial (PGS1, Q32NB8); Phosphatidylglycerophosphatase and protein-tyrosine phosphatase 1 (PTPMT1, Q8WUK0); Cardiolipin synthase (CRLS1, Q9UJA2); Glycerol-3-phosphate acyltransferase

Genes in the diagram:
GPAM

Metabolites:
Anteisoheptadecanoyl-CoA; CDP-DG(i-20:0/a-25:0); Coenzyme A; Cytidine monophosphate; Cytidine triphosphate; Dihydroxyacetone phosphate; Glycerol 3-phosphate; Hydrogen Ion; LysoPA(16:0/0:0); NAD; NADH; PG(16:0/16:0); Phosphate; Pyrophosphate; Water

References:
PMID 16678169, PMID 21173190, PMID 22409430, PMID 18238778, PMID 24549054, PMID 7772607, PMID 14702039, PMID 17974005